One subsystem of AGORA2 Escherichia coli KTE73, a genome-scale metabolic model of Escherichia coli KTE73, version 2.01: 30 reactions and 46 genes.

reaction | equation | compartment | EC | gene rule | PMID
homoserine O-succinyltransferase | L-homoserine + Succinyl-CoA -> CoA + O-Succinyl-L-homoserine | cytosol | 2.3.1.46 | 1182680.3.4375.peg | -
O-succinylhomoserine lyase reversible | L-cysteine + O-Succinyl-L-homoserine <-> L-cystathionine + H+ + Succinate | cytosol | 4.2.99.9 | WP_001295694.1 or A1UI_RS17655 | -
cystathionine b-lyase | L-cystathionine + H2O -> L-homocysteine + Ammonium + Pyruvate | cytosol | 4.4.1.8 | 1182680.3.3323_18.peg | -
Adenosylhomocysteinase | S-Adenosyl-L-homocysteine + H2O <-> Adenosine + L-homocysteine | cytosol | 3.3.1.1 | WP_000891621.1 | -
Cystathionine Beta-Synthase | L-homocysteine + L-serine -> L-cystathionine + H2O | cytosol | 4.2.1.22 | 1182680.3.2620_5.peg or 1182680.3.2626_7.peg | -
homocysteine S-methyltransferase | S-Adenosyl-L-methionine + L-homocysteine -> S-Adenosyl-L-homocysteine + H+ + L-methionine | cytosol | 2.1.1.10 | 1182680.3.3237.peg or 1182680.3.350.peg | -
Methyltransferase | 5 Methyltetrahydropteroyltri L glutamate + S-Adenosyl-L-homocysteine + H+ <-> S-Adenosyl-L-methionine + Tetrahydropteroyltri L glutamate | cytosol | 2.1.1.- | WP_000153983.1 or A1UI_RS18185 | -
S-adenosyl-L-methionine:(S)-coclaurine-N-methyltransferase | S-Adenosyl-L-methionine + (S)-Coclaurine <-> S-Adenosyl-L-homocysteine + H+ + (S)-N-Methylcoclaurine | cytosol | - | A1UI_RS07195 or WP_001286597.1 | -
S-adenosylhomocysteine nucleosidase reversible | S-Adenosyl-L-homocysteine + H2O <-> Adenine + S-Ribosyl-L-homocysteine | cytosol | 3.2.2.9 | A1UI_RS14405 and A1UI_RS14405 | -
S-ribosylhomocysteine cleavage enzyme | S-Ribosyl-L-homocysteine -> 4,5-dihydroxy-2,3-pentanedione + L-homocysteine | cytosol | 4.4.1.21 | A1UI_RS01415 or WP_001130211.1 | -
Homocysteine Methyltransferase | L-homocysteine + S-Methyl-L-methionine -> H+ + 2 L-methionine | cytosol | 2.1.1.10 | A1UI_RS22705 or WP_000081354.1 or WP_000081352.1 or A1UI_RS13170 | -
Methionine Adenosyltransferase | ATP + H2O + L-methionine -> S-Adenosyl-L-methionine + phosphate + Diphosphate | cytosol | 2.5.1.6 | A1UI_RS28280 or A1UI_RS00255 | -
S-adenosyl-L-methionine:S-adenosyl-L-methionine 3-amino-3-carboxypropyltransferase | 3 S-Adenosyl-L-methionine <-> 3 5-Methylthioadenosine + 4 H+ + Nicotianamine | cytosol | - | A1UI_RS02795 | -
methionine g lyase | H2O + L-methionine -> 2-Oxobutanoate + Methanethiol + Ammonium | cytosol | 4.4.1.11 | A1UI_RS05005 | -
O-succinylhomoserine lyase (elimination), reversible | H2O + O-Succinyl-L-homoserine <-> 2-Oxobutanoate + H+ + Ammonium + Succinate | cytosol | 4.2.99.9 | WP_001295694.1 or A1UI_RS17655 | -
L-methionine methanethiol-lyase | L-methionine <-> 2-Aminobut-2-enoate + Methanethiol | cytosol | - | A1UI_RS05005 | -
L-methionine-S-oxide reductase, reversible | L-Methionine Sulfoxide + Reduced thioredoxin <-> H2O + L-methionine + Oxidized thioredoxin | cytosol | 1.8.4.13, 1.8.4.14 | A1UI_RS15945 | -
cysteine synthase (Thiosulfate) | O-Acetyl-L-serine + Reduced thioredoxin + thiosulfate(2-) <-> Acetate + L-cysteine + H+ + Sulfite + Oxidized thioredoxin | cytosol | 2.5.1.47 | A1UI_RS02795 | -
Cysteine Desulfhydrase | L-cysteine + H2O -> Hydrogen sulfide + Ammonium + Pyruvate | cytosol | 4.4.1.1 | A1UI_RS22320 or WP_001320425.1 | -
cysteine synthase | O-Acetyl-L-serine + Hydrogen sulfide -> Acetate + L-cysteine + H+ | cytosol | 2.5.1.47 | 1182680.3.2620_5.peg or 1182680.3.2626_7.peg | -
O-Acetyl-L-homoserine succinate-lyase (adding cysteine) | O-Acetyl-L-homoserine + L-cysteine -> Acetate + L-cystathionine + H+ | cytosol | 2.5.1.48 | 1182680.3.4309.peg | -
3-sulfolactate bisulfite-lyase | 3-Sulfolactate <-> H+ + Pyruvate + Sulfite | cytosol | - | A1UI_RS06375 or WP_001237796.1 | -
3-Mercaptopyruvate:Cyanide Sulfurtransferase | 3-mercaptopyruvate + Sulfite -> Pyruvate + thiosulfate(2-) | cytosol | 2.8.1.2 | WP_000951213.1 or A1UI_RS11095 | -
Methionine Synthase | 5-Methyltetrahydrofolate + L-homocysteine -> H+ + L-methionine + 5,6,7,8-Tetrahydrofolate | cytosol | 2.1.1.13 | 1182680.3.4381.peg | -
5 methyltetrahydropteroyltriglutamate homocysteine S methyltransferase | 5 Methyltetrahydropteroyltri L glutamate + L-homocysteine -> L-methionine + Tetrahydropteroyltri L glutamate | cytosol | 2.1.1.14 | 1182680.3.4198_18.peg | -
3-Mercaptolactate:NAD+ Oxidoreductase | 3-Mercaptolactate + NAD+ <-> H+ + 3-mercaptopyruvate + NADH | cytosol | 1.1.1.27 | A1UI_RS19290 | -
3-Mercaptopyruvate Sulfurtransferase | hydrogen cyanide + 3-mercaptopyruvate -> H+ + Pyruvate + thiocyanate | cytosol | 2.8.1.2 | WP_000951213.1 or A1UI_RS11095 | -
RE3009C | Phosphoadenosine phosphosulfate + Reduced thioredoxin -> 2 H+ + adenosine 3,5-bismonophosphate(4-) + Sulfite + Oxidized thioredoxin | cytosol | - | (unknown gene and A1UI_RS01045) or (WP_000213028.1 or WP_000526503.1) | -
Serine acetyltransferase (EC 2.3.1.30) | Acetyl-CoA + L-serine -> O-Acetyl-L-serine + CoA | cytosol | 2.3.1.30 | 1182680.3.259_4.peg or 1182680.3.395_4.peg or 1182680.3.396_4.peg or 1182680.3.3976_1.peg | -
L-Serine Ammonia-Lyase Ec:4.3.1.17 | L-serine -> Ammonium + Pyruvate | cytosol | 4.3.1.17 | WP_000624298.1 or ((A1UI_RS00875 or A1UI_RS21825 or A1UI_RS05575) and (A1UI_RS05575 or A1UI_RS21825 or A1UI_RS00875)) | -

Subsystem: Methionine and cysteine metabolism